One subsystem of AGORA2 Salmonella enterica subsp houtenae serovar 16 z4 z32 str RKS3027, a genome-scale metabolic model of Salmonella enterica subsp houtenae serovar 16 z4 z32 str RKS3027, version 2.01: 8 reactions and 16 genes.

reaction | equation | compartment | EC | gene rule | PMID
formamidase | Formamide + Water → Formate + Ammonium | cytosol | 3.5.1.49 | - | -
Formate Dehydrogenase | Formate + Nicotinamide adenine dinucleotide → Carbon dioxide + Nicotinamide adenine dinucleotide - reduced | cytosol | 1.2.1.2 | D088_RS1000000978755 or (D088_RS1000000978765 or D088_RS1000000978770) or D088_RS1000000978760 or (D088_RS1000000989205 or D088_RS1000000989200) or D088_RS1000000989190 or D088_RS1000000989195 or D088_RS1000000989210 | -
Glyoxylate synthase, reversible | Coenzyme A + proton + L-malate ⇌ Acetyl-CoA + glyoxylate + Water | cytosol | 2.3.3.9 | 1240348.7.3937_44.peg | -
Glyoxylate Oxidase | glyoxylate + Water + Nicotinamide adenine dinucleotide → 2 proton + Nicotinamide adenine dinucleotide - reduced + oxalate(2-) | cytosol | - | D088_RS1000000985500 | -
hydroxypyruvate isomerase | 3-hydroxypyruvate ⇌ 2-Hydroxy-3-oxopropanoate | cytosol | 5.3.1.22 | D088_RS1000000984410 | -
lacaldehyde reductase (S-propane-1,2-diol forming) | proton + (S)-lactaldehyde + Nicotinamide adenine dinucleotide - reduced ⇌ (S)-propane-1,2-diol + Nicotinamide adenine dinucleotide | cytosol | 1.1.1.77 | D088_RS1000000984645 | -
Phosphoglycolate Phosphatase | 2-phosphonatoglycolate(3-) + Water → glycolate + hydrogenphosphate | cytosol | 3.1.3.18 | D088_RS1000000987475 | -
L(+)-tartrate dehydratase | L-tartrate → Water + Oxaloacetate | cytosol | 4.2.1.32 | D088_RS1000000985590 or D088_RS1000000985595 | -

Genes: D088_RS1000000978755, D088_RS1000000978765, D088_RS1000000978770, D088_RS1000000978760, D088_RS1000000989205, D088_RS1000000989200, D088_RS1000000989190, D088_RS1000000989195, D088_RS1000000989210, D088_RS1000000985500, 1240348.7.3937_44.peg, D088_RS1000000984410, D088_RS1000000984645, D088_RS1000000987475, D088_RS1000000985590, D088_RS1000000985595

Subsystem: Glyoxylate and dicarboxylate metabolism